Arginine and proline metabolism in Hoylesella enoeca
Subsystem of 76123.5 (emmamglass/ProbioticsAndWomensHealth), a genome-scale metabolic model of Hoylesella enoeca. It holds 15 reactions and 12 genes.
The model file names no subsystems; reactions are grouped by the subsystem or pathway that their identifiers have in BiGG, VMH, KEGG or MetaCyc, so a group may be only a fragment of its pathway.
The model names genes by KEGG entries, such as peo:AS203_04045. These are probably homologs, not this organism's own genes.

1. L-erythro-4-Hydroxyglutamate:2-oxoglutarate aminotransferase (rxn32253_c), EC 2.6.1.1, 2.6.1.23
   (2S,4R)-2-amino-4-hydroxypentanedioate + 2-Oxoglutarate <=> (2R)-2-hydroxy-4-oxopentanedioate + L-Glutamate  (cytosol)
   Genes: peo:AS203_04045

2. Amino-Acid N-Acetyltransferase (rxn33610_c), EC 2.3.1.1
   Acetyl-CoA + L-Glutamate => N-Acetyl-L-glutamate + CoA + H+  (cytosol)
   Genes: ari:UM93_04595

3. 4-(Glutamylamino)butanoate amidohydrolase (rxn05128_c), EC 3.5.1.94
   gamma-Glutamyl-GABA + H2O <=> GABA + L-Glutamate  (cytosol)
   Genes: pey:EE896_06980

4. 4-Guanidinobutanamide amidohydrolase (rxn38142_c), EC 3.5.1.4
   4-Guanidinobutanamide + H2O => 4-Guanidinobutanoate + NH3  (cytosol)
   Genes: lagg:B0E33_10030 or vei:Veis_0353

5. 1-pyrroline-5-carboxylate reductase (rxn38909_c), EC 1.5.1.2
   L-Proline + NADP <=> 1-Pyrroline-5-carboxylate + NADPH + 2 H+  (cytosol)
   Genes: aos:AXE84_09045

6. 1-pyrroline-5-carboxylate reductase (rxn38910_c), EC 1.5.1.2
   NAD + L-Proline <=> NADH + 2 H+ + 1-Pyrroline-5-carboxylate  (cytosol)
   Genes: aos:AXE84_09045

7. HPROa (rxn30397_c), EC 1.5.1.2
   trans-4-Hydroxy-L-proline + NAD <=> 3-Hydroxy-L-1-pyrroline-5-carboxylate + NADH + 2 H+  (cytosol)
   Genes: aos:AXE84_09045

8. L-hydroxyproline dehydrogenase (NADP) (rxn30398_c), EC 1.5.1.2
   NADP + trans-4-Hydroxy-L-proline <=> NADPH + 2 H+ + 3-Hydroxy-L-1-pyrroline-5-carboxylate  (cytosol)
   Genes: aos:AXE84_09045

9. ARGDC (rxn35371_c), EC 4.1.1.19
   L-Arginine + H+ <=> CO2 + Agmatine  (cytosol)
   Genes: peo:AS203_10970

10. AGMATINE-DEIMINASE-RXN (rxn30602_c), EC 3.5.3.12
   Agmatine + H2O => N-Carbamoylputrescine + NH3  (cytosol)
   Genes: bvs:BARVI_02165

11. N-Carbamoylputrescine amidohydrolase (rxn00853_c), EC 3.5.1.53
   N-Carbamoylputrescine + H2O + 2 H+ => Putrescine + CO2 + NH3  (cytosol)
   Genes: peo:AS203_07690

12. Acetyl-Coa:Putrescine N-Acetyltransferase (rxn00855_c), EC 2.3.1.57
   Acetyl-CoA + Putrescine => N-Acetylputrescine + CoA + H+  (cytosol)
   Genes: peo:AS203_02960

13. carboxyspermidine carboxy-lyase (spermidine-forming) (rxn15949_c), EC 4.1.1.-, 4.1.1.96
   (2S)-2-amino-5-[(3-aminopropyl)amino]pentanoate + H+ => Spermidine + CO2  (cytosol)
   Genes: peo:AS203_03765

14. carboxynorspermidine carboxy-lyase (norspermidine-forming) (rxn15950_c), EC 4.1.1.-, 4.1.1.96
   (2S)-2-amino-4-[(3-aminopropyl)amino]butanoate + H+ => Bis(3-aminopropyl)amine + CO2  (cytosol)
   Genes: peo:AS203_03765

15. Creatinine iminohydrolase (rxn02090_c), EC 3.5.4.1, 3.5.4.21
   Creatinine + H2O + H+ <=> N-Methylhydantoin + NH3  (cytosol)
   Genes: loki:Lokiarch_40350

Genes: bvs:BARVI_02165, peo:AS203_07690, peo:AS203_04045, peo:AS203_02960, lagg:B0E33_10030, vei:Veis_0353, aos:AXE84_09045, peo:AS203_10970, ari:UM93_04595, peo:AS203_03765, pey:EE896_06980, loki:Lokiarch_40350